Burkholderia xenovorans LB400 SEED model (ModelSEED/ProjectNotebooks): Catechol branch of beta-ketoadipate pathway
Organism: Paraburkholderia xenovorans LB400
5 reactions and 13 genes.

- Muconolactone ⇌ 3-oxoadipate-enol-lactone in the cytosol. 2-Oxo-2,5-dihydrofuran-5-acetate delta3-delat2-isomerase (EC 5.3.3.4), encoded by peg.2583.
- H2O + 3-oxoadipate-enol-lactone → H+ + 3-Oxoadipate in the cytosol. 4-Carboxymethylbut-3-en-4-olide enol-lactonohydrolase (EC 3.1.1.24), encoded by (peg.2950) or (peg.6578) or (peg.7168) or (peg.8338).
- Succinyl-CoA + 3-Oxoadipate ⇌ Succinate + 3-Oxoadipyl-CoA in the cytosol. Succinyl-CoA:3-oxoadipate CoA-transferase (EC 2.8.3.6), encoded by (peg.2052) or (peg.2053) or (peg.8335) or (peg.8336) or (peg.975) or (peg.976).
- O2 + Catechol → 2 H+ + cis,cis-Muconate in the cytosol. Catechol:oxygen 1,2-oxidoreductase(decyclizing) (EC 1.13.11.1), encoded by peg.2584.
- Muconolactone ⇌ H+ + cis,cis-Muconate in the cytosol. 2,5-Dihydro-5-oxofuran-2-acetate lyase (decyclizing) (EC 5.5.1.1), encoded by peg.2585.